One subsystem of Results_151015_negative_control_0.25_iMM904_NADcorrected_1127_FTHFLm_YPD_g_m_n_c (tlawrence3/Tasmanian-Devil), a genome-scale metabolic model of Saccharomyces cerevisiae S288C: 12 reactions and 20 genes.
The model file names no subsystems; reactions are grouped by the subsystem or pathway that their identifiers have in BiGG, VMH, KEGG or MetaCyc, so a group may be only a fragment of its pathway.

- 2 Acetaldehyde => R Acetoin in the cytosol. Acetaldehyde condensation, encoded by PDC1 [YLR044C] or PDC6 [YGR087C] or PDC5 [YLR134W].
- D_Lactate => Pyruvate in the cytosol. D lactate dehydrogenase  cytosolicmitochondrial, encoded by (CYC1 [YJR048W] and DLD1 [YDL174C]) or (CYC7 [YEL039C] and DLD1 [YDL174C]) or (CYC1 [YJR048W] and DLD3 [YEL071W]) or (CYC7 [YEL039C] and DLD3 [YEL071W]).
- D Glucosamine 6 phosphate => D Fructose 6 phosphate in the cytosol. Glucosamine-6-phosphate deaminase (EC 3.5.99.6), no gene assigned.
- Glycogen => D_Glucose in the vacuole. Glucan 1 4 alpha glucosidase  vacuole, encoded by SGA1 [YIL099W].
- UDPglucose => Glycogen + UMP in the cytosol. Glycogen synthase  UDPGlc, encoded by (GLG1 [YKR058W] and GSY2 [YLR258W]) or (GLG1 [YKR058W] and GSY1 [YFR015C]) or (GLG2 [YJL137C] and GSY1 [YFR015C]) or (GLG2 [YJL137C] and GSY2 [YLR258W]).
- Glycogen => D_Glucose in the cytosol. Glucan 1 4 alpha glucosidase, encoded by GDB1 [YPR184W].
- D_Fructose => D Fructose 6 phosphate in the cytosol. Hexokinase (D-fructose:ATP) (EC 2.7.1.1, 2.7.1.4), encoded by HXK1 [YFR053C] or HXK2 [YGL253W].
- L_Lactaldehyde => L_Lactate in the cytosol. Lactaldehyde dehydrogenase (EC 1.2.1.22), no gene assigned.
- D Glucose 1 phosphate <=> D Glucose 6 phosphate in the cytosol. Phosphoglucomutase (EC 5.4.2.2, 5.4.2.5, 5.4.2.8), encoded by PGM1 [YKL127W] or PGM2 [YMR105C].
- alpha D Ribose 1 phosphate <=> alpha D Ribose 5 phosphate in the cytosol. Phosphopentomutase (EC 5.4.2, 5.4.2.2, 5.4.2.7), encoded by PGM1 [YKL127W] or PGM2 [YMR105C].
- Glycerol 3 phosphate => Glycerol in the cytosol. Glycerol-3-phosphatase (EC 3.1.3.2, 3.1.3.21), encoded by GPP2 [YER062C] or GPP1 [YIL053W].
- Glycerol => Glycerol 3 phosphate in the cytosol. Glycerol kinase (EC 2.7.1.30), encoded by GUT1 [YHL032C].

Subsystem: Alternate Carbon Metabolism